Cardiolipin Biosynthesis CL(16:1(9Z)/14:0/18:1(9Z)/14:0) (SMP0672195)

Organism: Escherichia coli O6:H1 (strain CFT073 / ATCC 700928 / UPEC)
Category: Metabolite Pathway / Metabolic
Propagated by homology from SMP0641452

Summary:
Phospholipids are membrane components in E. coli. The major phospholipids of E. coli are phosphatidylethanolamine, phosphatidylglycerol, and cardiolipin. All phospholipids contain sn-glycerol-3-phosphate esterified with fatty acids at the sn-1 and sn-2 positions. The reaction starts from a glycerone phosphate (dihydroxyacetone phosphate) produced in glycolysis. The glycerone phosphate is transformed into an sn-glycerol 3-phosphate (glycerol 3 phosphate) by NADPH-driven glycerol-3-phosphate dehydrogenase. sn-Glycerol 3-phosphate is transformed to a 1-acyl-sn-glycerol 3-phosphate (lysophosphatidic acid). This can be achieved by an sn-glycerol-3-phosphate acyltransferase that interacts either with a long-chain acyl-CoA or with an acyl-[acp]. The 1-acyl-sn-glycerol 3-phosphate is transformed into a 1,2-diacyl-sn-glycerol 3-phosphate (phosphatidic acid) through a 1-acylglycerol-3-phosphate O-acyltransferase. This compound is then converted into a CPD-diacylglycerol through a CTP phosphatidate cytididyltransferase. CPD-diacylglycerol can be transformed either into an L-1-phosphatidylserine or an L-1-phosphatidylglycerol-phosphate through a phosphatidylserine synthase or a phosphatidylglycerophosphate synthase, respectively. The L-1-phosphatidylserine transforms into L-1-phosphatidylethanolamine through a phosphatidylserine decarboxylase. On the other hand, L-1-phosphatidylglycerol-phosphate gets transformed into an L-1-phosphatidyl-glycerol through a phosphatidylglycerophosphatase. These 2 products combine to produce a cardiolipin and an ethanolamine. The L-1 phosphatidyl-glycerol can also interact with cardiolipin synthase resulting in a glycerol and a cardiolipin.

References:
PMID 8041620, PMID 9278503, PMID 16738553, PMID 10074094, PMID 6251087, PMID 6997313, PMID 1557036, PMID 2995358, PMID 2002065, PMID 9205837, PMID 3042771, PMID 7610040, PMID 2846511, PMID 8940025, PMID 9097039, PMID 2846510, PMID 8905232